One subsystem of 272634.6 (emmamglass/PATHGENN), a genome-scale metabolic model of Mycoplasmoides pneumoniae M129: 6 reactions and 5 genes.
The model file names no subsystems; reactions are grouped by the subsystem or pathway that their identifiers have in BiGG, VMH, KEGG or MetaCyc, so a group may be only a fragment of its pathway.
The model names genes by KEGG entries, such as mpj:MPNE_0696. These are probably homologs, not this organism's own genes.

reaction | equation | compartment | EC | gene rule | PMID
5-phosphoribose isomerase | ribose-5-phosphate <=> D-Ribulose5-phosphate | cytosol | 5.3.1.6 | mpj:MPNE_0696 | -
Erythrose-4-Phosphate Epimerase | D-Ribulose5-phosphate <=> D-Xylulose5-phosphate | cytosol | 5.1.3.1 | mpj:MPNE_0283 | -
Transketolase | alpha-D-Ribose 5-phosphate + D-Xylulose5-phosphate <=> Sedoheptulose7-phosphate + Glyceraldehyde3-phosphate | cytosol | 2.2.1.1 | mpn:MPN082 | -
D-Fructose 6-phosphate:D-glyceraldehyde-3-phosphate glycolaldehyde transferase | D-Xylulose5-phosphate + D-Erythrose4-phosphate <=> Glyceraldehyde3-phosphate + 6-O-phosphonato-beta-D-fructofuranose | cytosol | 2.2.1.1 | mpn:MPN082 | -
2-Deoxy-D-Ribose-5-Phosphate Acetaldehyde-Lyase (D-Glyceraldehyde-3-Phosphate-Forming) | deoxyribose-5-phosphate <=> Acetaldehyde + Glyceraldehyde3-phosphate | cytosol | 4.1.2.4 | mpn:MPN063 | -
5-phosphoribose pyrophosphorylase | ATP + ribose-5-phosphate <=> AMP + H+ + PRPP | cytosol | 2.7.6.1 | mpb:C985_0076 | -

Subsystem: Pentose phosphate pathway